Citrate cycle (TCA cycle) - Pandoraea pnomenusa 3kgm
KEGG pathway ppk00020
Organism: Pandoraea pnomenusa 3kgm (Prokaryotes > Bacteria > Betaproteobacteria > Pandoraea)
Derived from the reference map by orthology, which does not show that the pathway is active here.
Class: Metabolism > Carbohydrate metabolism

## Citrate cycle (TCA cycle, Krebs cycle) (module M00009, complete in this genome)
1) Acetyl-CoA + Oxaloacetate <=> Citrate. Citrate + CoA <=> Acetyl-CoA + H2O + Oxaloacetate (R00351, EC 2.3.3.1, 2.3.3.5). Catalysed by citrate synthase: U875_12095, gltA (U875_14890); 2-methylcitrate synthase: U875_08335.
2) Citrate <=> Isocitrate. Citrate <=> cis-Aconitate + H2O (R01325, EC 4.2.1.3). Catalysed by aconitate hydratase 2 / 2-methylisocitrate dehydratase: U875_08645; aconitate hydratase A / 2-methylisocitrate dehydratase: acnA (U875_14935). Then: Isocitrate <=> cis-Aconitate + H2O (R01900, EC 4.2.1.3). Catalysed by aconitate hydratase 2 / 2-methylisocitrate dehydratase: U875_08645; aconitate hydratase A / 2-methylisocitrate dehydratase: acnA. Alternatively: Citrate <=> Isocitrate (R01324, EC 4.2.1.3). Catalysed by aconitate hydratase 2 / 2-methylisocitrate dehydratase: U875_08645; aconitate hydratase A / 2-methylisocitrate dehydratase: acnA.
3) Isocitrate => 2-Oxoglutarate. Isocitrate + NADP+ <=> Oxalosuccinate + NADPH + H+ (R01899, EC 1.1.1.42). Catalysed by isocitrate dehydrogenase: U875_04265, U875_07315. Then: Oxalosuccinate <=> 2-Oxoglutarate + CO2 (R00268, EC 1.1.1.42). Catalysed by isocitrate dehydrogenase: U875_04265, U875_07315. Alternatively: Isocitrate + NADP+ <=> 2-Oxoglutarate + CO2 + NADPH + H+ (R00267, EC 1.1.1.42). Catalysed by isocitrate dehydrogenase: U875_04265, U875_07315.
4) 2-Oxoglutarate + Enzyme N6-(lipoyl)lysine => [Dihydrolipoyllysine-residue succinyltransferase] S-succinyldihydrolipoyllysine. 2-Oxoglutarate + Thiamin diphosphate <=> 3-Carboxy-1-hydroxypropyl-ThPP + CO2 (R00621, EC 1.2.4.2). Catalysed by 2-oxoglutarate dehydrogenase E1 component: sucA (U875_09835). Then: 3-Carboxy-1-hydroxypropyl-ThPP + Enzyme N6-(lipoyl)lysine <=> [Dihydrolipoyllysine-residue succinyltransferase] S-succinyldihydrolipoyllysine + Thiamin diphosphate (R03316, EC 1.2.4.2). Catalysed by 2-oxoglutarate dehydrogenase E1 component: sucA. Alternatively: 2-Oxoglutarate + Enzyme N6-(lipoyl)lysine <=> [Dihydrolipoyllysine-residue succinyltransferase] S-succinyldihydrolipoyllysine + CO2 (R01700, EC 1.2.4.2). Catalysed by 2-oxoglutarate dehydrogenase E1 component: sucA.
5) [Dihydrolipoyllysine-residue succinyltransferase] S-succinyldihydrolipoyllysine <=> Succinyl-CoA + Enzyme N6-(dihydrolipoyl)lysine. Succinyl-CoA + Enzyme N6-(dihydrolipoyl)lysine <=> CoA + [Dihydrolipoyllysine-residue succinyltransferase] S-succinyldihydrolipoyllysine (R02570, EC 2.3.1.61). Catalysed by 2-oxoglutarate dehydrogenase E2 component (dihydrolipoamide succinyltransferase): U875_09840.
6) Enzyme N6-(dihydrolipoyl)lysine <=> Enzyme N6-(lipoyl)lysine. Enzyme N6-(dihydrolipoyl)lysine + NAD+ <=> Enzyme N6-(lipoyl)lysine + NADH + H+ (R07618, EC 1.8.1.4). Catalysed by dihydrolipoyl dehydrogenase: U875_09845, U875_14380.
7) Succinyl-CoA <=> Succinate. ATP + Succinate + CoA <=> ADP + Orthophosphate + Succinyl-CoA (R00405, EC 6.2.1.5). Catalysed by succinyl-CoA synthetase alpha subunit: U875_02710; succinyl-CoA synthetase beta subunit: sucC (U875_02705). Alternatively: Succinyl-CoA + Acetate <=> Acetyl-CoA + Succinate (R10343, EC 2.8.3.18). Catalysed by succinyl-CoA:acetate CoA-transferase: U875_08225.
8) Succinate <=> Fumarate. Quinone + Succinate <=> Hydroquinone + Fumarate (R02164, EC 1.3.5.1). Catalysed by succinate dehydrogenase flavoprotein subunit: U875_14905; succinate dehydrogenase iron-sulfur subunit: sdhB (U875_14900); succinate dehydrogenase cytochrome b subunit: U875_14915; succinate dehydrogenase membrane anchor subunit: U875_14910.
9) Fumarate <=> (S)-Malate. (S)-Malate <=> Fumarate + H2O (R01082, EC 4.2.1.2). Catalysed by fumarate hydratase, class I: U875_19180; fumarate hydratase, class II: U875_23755.
10) (S)-Malate <=> Oxaloacetate. (S)-Malate + NAD+ <=> Oxaloacetate + NADH + H+ (R00342, EC 1.1.1.37). Catalysed by malate dehydrogenase: U875_14925.

## Pyruvate oxidation, pyruvate => acetyl-CoA (module M00307, complete in this genome)
1) Pyruvate + Thiamin diphosphate => 2-(alpha-Hydroxyethyl)thiamine diphosphate. Pyruvate + Thiamin diphosphate <=> 2-(alpha-Hydroxyethyl)thiamine diphosphate + CO2 (R00014, EC 1.2.4.1). Catalysed by pyruvate dehydrogenase E1 component: aceE (U875_03000), aceE (U875_14395).
2) 2-(alpha-Hydroxyethyl)thiamine diphosphate + Enzyme N6-(lipoyl)lysine <=> [Dihydrolipoyllysine-residue acetyltransferase] S-acetyldihydrolipoyllysine + Thiamin diphosphate (R03270, EC 1.2.4.1). Catalysed by pyruvate dehydrogenase E1 component: aceE.
3) [Dihydrolipoyllysine-residue acetyltransferase] S-acetyldihydrolipoyllysine <=> Acetyl-CoA + Enzyme N6-(dihydrolipoyl)lysine. Acetyl-CoA + Enzyme N6-(dihydrolipoyl)lysine <=> CoA + [Dihydrolipoyllysine-residue acetyltransferase] S-acetyldihydrolipoyllysine (R02569, EC 2.3.1.12). Catalysed by pyruvate dehydrogenase E2 component (dihydrolipoyllysine-residue acetyltransferase): U875_14390.
Alternative to steps 1-3: Pyruvate => Acetyl-CoA. Pyruvate + CoA + NAD+ <=> Acetyl-CoA + CO2 + NADH + H+ (R00209, EC 1.2.1.104). Catalysed by pyruvate dehydrogenase E1 component: aceE; dihydrolipoyl dehydrogenase: U875_09845, U875_14380; pyruvate dehydrogenase E2 component (dihydrolipoyllysine-residue acetyltransferase): U875_14390.
4) Enzyme N6-(dihydrolipoyl)lysine <=> Enzyme N6-(lipoyl)lysine. Reaction R07618 (U875_09845, U875_14380), as in step 6 of module M00009.

## Further reactions
Oxaloacetate => Phosphoenolpyruvate. GTP + Oxaloacetate <=> GDP + Phosphoenolpyruvate + CO2 (R00431, EC 4.1.1.32). Catalysed by phosphoenolpyruvate carboxykinase (GTP): U875_22995.
Oxaloacetate => Phosphoenolpyruvate. ITP + Oxaloacetate <=> IDP + Phosphoenolpyruvate + CO2 (R00726, EC 4.1.1.32). Catalysed by phosphoenolpyruvate carboxykinase (GTP): U875_22995.

## Modules complete in this genome
Citrate cycle, first carbon oxidation, oxaloacetate => 2-oxoglutarate (M00010)
Citrate cycle, second carbon oxidation, 2-oxoglutarate => oxaloacetate (M00011)
Gluconeogenesis, oxaloacetate => fructose-6P (M00003)
Citrate cycle (TCA cycle, Krebs cycle) (M00009)
Pyruvate oxidation, pyruvate => acetyl-CoA (M00307)
Methylcitrate cycle (M00982)
